A KEGG organism pathway
Organism: Beijerinckiaceae bacterium MG08 (Prokaryotes > Bacteria > Alphaproteobacteria > unclassified Beijerinckiaceae)
Projected from a reference pathway through KEGG orthologs, so not all of it need apply to this organism.
Only part of this genome's gene assignments is listed here.

Genes:
- holA (CU048_08700): DNA polymerase III subunit delta [K02340; EC 2.7.7.7]
- dnaQ (CU048_09435): DNA polymerase III subunit epsilon [K02342; EC 2.7.7.7]
- CU048_07320: DNA mismatch repair protein MutS [K03555]
- recJ (CU048_01085): single-stranded-DNA-specific exonuclease [K07462; EC 3.1.-.-]

This pathway is Mismatch repair - Beijerinckiaceae bacterium MG08.
KEGG pathway bbai03430
Class: Genetic Information Processing > Replication and repair
